Cardiolipin Biosynthesis CL(8:0/14:0/i-16:0/a-25:0) (SMP0674742)

Organism: Rattus norvegicus
Category: Metabolite Pathway / Metabolic
Propagated by homology from SMP0230428

Summary
Cardiolipin (CL) is an important component of the inner mitochondrial membrane where it constitutes about 20% of the total lipid composition. It is essential for the optimal function of numerous enzymes that are involved in mitochondrial energy metabolism (Wikipedia). Cardiolipin biosynthesis occurs mainly in the mitochondria, but there also exists an alternative synthesis route for CDP-diacylglycerol that takes place in the endoplasmic reticulum. This second route may supplement this pathway. All membrane-localized enzymes are coloured dark green in the image. First, dihydroxyacetone phosphate (or glycerone phosphate) from glycolysis is used by the cytosolic enzyme glycerol-3-phosphate dehydrogenase [NAD(+)] to synthesize sn-glycerol 3-phosphate. Second, the mitochondrial outer membrane enzyme glycerol-3-phosphate acyltransferase esterifies an acyl-group to the sn-1 position of sn-glycerol 3-phosphate to form 1-acyl-sn-glycerol 3-phosphate (lysophosphatidic acid or LPA). Third, the enzyme 1-acyl-sn-glycerol-3-phosphate acyltransferase converts LPA into phosphatidic acid (PA or 1,2-diacyl-sn-glycerol 3-phosphate) by esterifying an acyl-group to the sn-2 position of the glycerol backbone. PA is then transferred to the inner mitochondrial membrane to continue cardiolipin synthesis. Fourth, magnesium-dependent phosphatidate cytidylyltransferase catalyzes the conversion of PA into CDP-diacylglycerol. Fifth, CDP-diacylglycerol--glycerol-3-phosphate 3-phosphatidyltransferase synthesizes phosphatidylglycerophosphate (PGP). Sixth, phosphatidylglycerophosphatase and protein-tyrosine phosphatase dephosphorylates PGP to form phosphatidylglycerol (PG). Last, cardiolipin synthase catalyzes the synthesis of cardiolipin by transferring a phosphatidyl group from a second CDP-diacylglycerol to PG. It requires a divalent metal cation cofactor.

References
PMID 15057822, PMID 22673903, PMID 15489334, PMID 15632090